miBC2022_Adlercreutzia_aquisgranensis_DSM108611-draft (thh32/MiMiC2): inosine-5'-phosphate biosynthesis II
Organism: an organism or community that the file does not name
3 reactions and 2 genes.

- Adenylosuccinate ⇌ AMP + Fumarate in the cytosol. N6-(1,2-dicarboxyethyl)AMP AMP-lyase (fumarate-forming) (EC 4.3.2.2), encoded by NODE_18_length_20342_cov_389.360276_9269_10606. KEGG R01083; MetaNetX MNXR95493.
- SAICAR ⇌ H+ + Fumarate + AICAR in the cytosol. 1-(5'-Phosphoribosyl)-5-amino-4-(N-succinocarboxamide)-imidazole AMP-lyase (EC 4.3.2.2), encoded by NODE_18_length_20342_cov_389.360276_9269_10606. MetaNetX MNXR95494.
- ATP + L-Aspartate + 5'-Phosphoribosyl-4-carboxy-5-aminoimidazole → H+ + ADP + Phosphate + SAICAR in the cytosol. 1-(5-Phosphoribosyl)-5-amino-4-carboxyimidazole:L-aspartate ligase (ADP-forming) (EC 6.3.2.6), encoded by NODE_2_length_231501_cov_405.541759_191112_191963. MetaNetX MNXR103158.

Genes: NODE_18_length_20342_cov_389.360276_9269_10606, NODE_2_length_231501_cov_405.541759_191112_191963